199.901 (emmamglass/PATHGENN): Aminobenzoate degradation
Organism: Campylobacter concisus
4 reactions and 4 genes.
The model file names no subsystems; reactions are grouped by the subsystem or pathway that their identifiers have in BiGG, VMH, KEGG or MetaCyc, so a group may be only a fragment of its pathway.
The model names genes by KEGG entries, such as lgs:LEGAS_1402. These are probably homologs, not this organism's own genes.

1. Benzoyl phosphate phosphohydrolase, EC 3.6.1.7
   Benzoyl phosphate + H2O => Phosphate + H+ + Benzoate  (cytosol)
   Genes: lgs:LEGAS_1402

2. Nitrile aminohydrolase, EC 3.5.5.1
   Cyanobenzene + 2 H2O <=> NH3 + Benzoate  (cytosol)
   Genes: ccv:CCV52592_0982

3. 4-Hydroxybenzoate Carboxy-Lyase (Phenol-Forming), EC 4.1.1.61
   4-Hydroxybenzoate + H+ => Phenol + CO2  (cytosol)
   Genes: cco:CCC13826_1269

4. Acylamide aminohydrolase, EC 3.5.1.4
   Benzamide + H2O => NH3 + Benzoate  (cytosol)
   Genes: lagg:B0E33_10030